Organism: Prevotella oralis ATCC 33269
Category: Metabolic
Propagated by homology from PW002096

Description:
2-O-α-Mannosyl-D-glycerate (MG; also named as Alpha-Mannosylglycerate) is an organic compound that will affect the osmosis in hyperthermophilic archaea and bacteria. In E.coli, 2-O-α-mannosyl-D-glycerate PTS permease (mngA) import MG into cell, and then phosphorylate MG to 2-O-(6-phospho-α-mannosyl)-D-glycerate by phosphocarrier protein HPr. 2-O-(6-phospho-α-mannosyl)-D-glycerate is converted to glyceric acid as well as mannose 6-phosphate by alpha-mannosidase mngB. Finally, glyceric acid is catalyzed to 2-Phospho-D-glyceric acid with ATP as energy source by Glycerate kinase 2. E.coli can't use MG as osmotic stress protection, but it can use MG as a carbon source.

Pathway: 2-O-alpha-Mannosyl-D-glycerate Degradation (PW510908)